One subsystem of 2702.170 (emmamglass/Gardnerella_Pangenome), a genome-scale metabolic model of Gardnerella vaginalis: 41 reactions.
The model file names no subsystems; reactions are grouped by the subsystem or pathway that their identifiers have in BiGG, VMH, KEGG or MetaCyc, so a group may be only a fragment of its pathway.

1. calcium transport in/out via proton antiporter, EC 2.A.19.-.-
   Ca2+ [extracellular] + H+ [extracellular] <=> Ca2+ [cytosol] + H+ [cytosol]

2. Glucose-6-phosphate transport via phosphate antiport
   D-glucose-6-phosphate [extracellular] + 2 Phosphate [extracellular] <=> 2 Phosphate [cytosol] + D-glucose-6-phosphate [cytosol]

3. D-Glucose 6-phosphate transport via proton symport
   H+ [extracellular] + D-glucose-6-phosphate [extracellular] <=> H+ [cytosol] + D-glucose-6-phosphate [cytosol]

4. Mitochondrial thiamine pyrophosphate carrier 1
   TPP [extracellular] <=> TPP [cytosol]

5. 3-Methyl-2-oxopentanoate transport, diffusion, mitochondrial
   3MOP [extracellular] <=> 3MOP [cytosol]

6. Intracellular_FADH2_transport
   FADH2 [extracellular] <=> FADH2 [cytosol]

7. Ferric Iron Updtake (Oxidizing), Plasma Membrane
   O2 [extracellular] + 4 Fe2+ [extracellular] + 4 H+ [extracellular] <=> 4 fe3 [cytosol] + 2 H2O [cytosol]

8. Tetrathionate Reductase
   methymenaquinol 7 [extracellular] + Tetrathionate [extracellular] <=> methylmenaquinone 7 [cytosol] + 2 H2S2O3 [cytosol]

9. Co(III) Reductase: S. oneidensis
   2 Co3+ [extracellular] + methymenaquinol 7 [extracellular] <=> 2 H+ [cytosol] + 2 Co2+ [cytosol] + methylmenaquinone 7 [cytosol]

10. cobalt (Co+2) transport out via proton antiport (periplasm)
   H+ [extracellular] + Co2+ [extracellular] <=> H+ [cytosol] + Co2+ [cytosol]

11. Manganese oxide reductase
   2 H+ [extracellular] + methymenaquinol 7 [extracellular] + Manganese(IV) oxide [extracellular] <=> 2 H2O [cytosol] + Mn2+ [cytosol] + methylmenaquinone 7 [cytosol]

12. manganese transport in via proton symport, EC 2.A.55.-.-
   Mn2+ [extracellular] + H+ [extracellular] <=> Mn2+ [cytosol] + H+ [cytosol]

13. Squalene-2,3-epoxide endoplamic reticular transport
   Squalene 2,3-oxide [extracellular] <=> Squalene 2,3-oxide [cytosol]

14. Trans-Rxnavi-26568.Ce
   O2 [extracellular] <=> O2 [cytosol]

15. Cotransport of L-histidine and H+
   2 L-Histidine [extracellular] + 2 H+ [extracellular] <=> 2 H+ [cytosol] + 2 L-Histidine [cytosol]

16. rxn11327
   Histidine [extracellular] + H+ [extracellular] <=> H+ [cytosol] + L-Histidine [cytosol]

17. Transport of 4-methyl-2-oxopentanoate, mitochondrial
   4MOP [extracellular] <=> 4MOP [cytosol]

18. Light_rxn_2
   3 ADP [cytosol] + 3 Phosphate [extracellular] + 14 H+ [extracellular] <=> 3 H2O [cytosol] + 3 ATP [cytosol] + 11 H+ [cytosol]

19. electrogenic potassium:proton antiport
   2 H+ [extracellular] + K+ [extracellular] <=> 2 H+ [cytosol] + K+ [cytosol]

20. phosphatidylserine Golgi transport, yeast-specific
   ps_BS [extracellular] <=> ps_BS [cytosol]

21. magnesium (Mg+2) transport in/out via proton antiport (periplasm)
   2 H+ [extracellular] + Mg [extracellular] <=> 2 H+ [cytosol] + Mg [cytosol]

22. sodium proton antiporter (H:NA is 1.5)
   2 Na+ [extracellular] + 3 H+ [extracellular] <=> 3 H+ [cytosol] + 2 Na+ [cytosol]

23. Transport of dethiobiotin, mitochondrial
   Dethiobiotin [extracellular] <=> Dethiobiotin [cytosol]

24. Asparagine/Na+ symporter
   L-Asparagine [extracellular] + Na+ [extracellular] <=> L-Asparagine [cytosol] + Na+ [cytosol]

25. Cotransport of L-phenylalanine and H+
   2 L-Phenylalanine [extracellular] + 2 H+ [extracellular] <=> 2 L-Phenylalanine [cytosol] + 2 H+ [cytosol]

26. L-threonine  via sodium symport (periplasm)
   L-Threonine [extracellular] + Na+ [extracellular] <=> L-Threonine [cytosol] + Na+ [cytosol]

27. L-Valine Transport In Via Sodium Symport
   L-Valine [extracellular] + Na+ [extracellular] <=> L-Valine [cytosol] + Na+ [cytosol]

28. Cotransport of L-methionine and H+
   2 L-Methionine [extracellular] + 2 H+ [extracellular] <=> 2 L-Methionine [cytosol] + 2 H+ [cytosol]

29. sodium independent glutamine/arginine exchange
   L-Arginine [extracellular] + L-Glutamine [extracellular] <=> L-Arginine [cytosol] + L-Glutamine [cytosol]

30. Chloride/Proton Antiport
   2 Cl- [extracellular] + H+ [extracellular] <=> H+ [cytosol] + 2 Cl- [cytosol]

31. aspartate-glutamate peroxisomal shuttle
   L-Glutamate [extracellular] + L-Aspartate [extracellular] <=> L-Glutamate [cytosol] + L-Aspartate [cytosol]

32. L-Lysine Transport Out Via Proton Antiport Reversible
   L-Lysine [extracellular] + H+ [extracellular] <=> L-Lysine [cytosol] + H+ [cytosol]

33. L-Isoleucine Transport In Via Sodium Symport
   L-Isoleucine [extracellular] + Na+ [extracellular] <=> L-Isoleucine [cytosol] + Na+ [cytosol]

34. Trans-Rxnbwi-115637.Ce.Maizeexp.Tyr_Tyr, EC 2.A.3.1.-
   L-Tyrosine [extracellular] + H+ [extracellular] <=> H+ [cytosol] + L-Tyrosine [cytosol]

35. Cotransport of L-cysteine and H+
   2 H+ [extracellular] + 2 L-Cysteine [extracellular] <=> 2 H+ [cytosol] + 2 L-Cysteine [cytosol]

36. Cotransport of L-alanine and H+
   2 L-Alanine [extracellular] + 2 H+ [extracellular] <=> 2 L-Alanine [cytosol] + 2 H+ [cytosol]

37. Na+/Proline-L Symporter
   L-Proline [extracellular] + Na+ [extracellular] <=> L-Proline [cytosol] + Na+ [cytosol]

38. Cotransport of L-serine and H+
   2 L-Serine [extracellular] + 2 H+ [extracellular] <=> 2 L-Serine [cytosol] + 2 H+ [cytosol]

39. Cotransport of L-glycine and H+
   2 Glycine [extracellular] + 2 H+ [extracellular] <=> 2 Glycine [cytosol] + 2 H+ [cytosol]

40. Cotransport of L-leucine and H+
   2 H+ [extracellular] + 2 L-Leucine [extracellular] <=> 2 H+ [cytosol] + 2 L-Leucine [cytosol]

41. Trans-Rxnbwi-115637.Ce.Maizeexp.Trp_Trp, EC 2.A.3.1.-
   L-Tryptophan [extracellular] + H+ [extracellular] <=> L-Tryptophan [cytosol] + H+ [cytosol]

Subsystem: Transport